modelKMX_Amylase (edkerk/pcSecYeastSpecies): Reactions with no subsystem (part 47 of 106)
Organism: an organism or community that the file does not name
17128 reactions and 738 genes.

9906. r_KLMA_40012_subunit_degradation
   670 ATP + 670 H2O + KLMA 40012 subunit -> 670 H+ + 670 ADP + 670 phosphate + 31 L-glycine + 36 L-serine + 45 L-glutamate + 21 L-glutamine + 35 L-aspartate + 24 L-alanine + 18 L-asparagine + 35 L-arginine + 27 L-threonine + 5 L-cysteine + 8 L-tryptophan + 9 L-methionine + 39 L-leucine + 30 L-valine + 29 L-isoleucine + 59 L-lysine + 26 L-proline + 11 L-histidine + 18 L-phenylalanine + 11 L-tyrosine  (cytoplasm)

9907. r_KLMA_40072_subunit_degradation
   1643 ATP + 1643 H2O + KLMA 40072 subunit -> 1643 H+ + 1643 ADP + 1643 phosphate + 58 L-glycine + 97 L-serine + 135 L-glutamate + 50 L-glutamine + 92 L-aspartate + 70 L-alanine + 51 L-asparagine + 73 L-arginine + 63 L-threonine + 10 L-cysteine + 7 L-tryptophan + 30 L-methionine + 92 L-leucine + 91 L-valine + 63 L-isoleucine + 118 L-lysine + 61 L-proline + 22 L-histidine + 51 L-phenylalanine + 31 L-tyrosine  (cytoplasm)

9908. r_KLMA_40168_subunit_degradation
   6388 ATP + 6388 H2O + KLMA 40168 subunit -> 6388 H+ + 6388 ADP + 6388 phosphate + 198 L-glycine + 436 L-serine + 452 L-glutamate + 185 L-glutamine + 349 L-aspartate + 264 L-alanine + 279 L-asparagine + 195 L-arginine + 259 L-threonine + 53 L-cysteine + 59 L-tryptophan + 108 L-methionine + 550 L-leucine + 288 L-valine + 314 L-isoleucine + 338 L-lysine + 161 L-proline + 78 L-histidine + 215 L-phenylalanine + 134 L-tyrosine  (cytoplasm)

9909. r_KLMA_40228_subunit_degradation
   2312 ATP + 2312 H2O + KLMA 40228 subunit -> 2312 H+ + 2312 ADP + 2312 phosphate + 48 L-glycine + 180 L-serine + 114 L-glutamate + 61 L-glutamine + 95 L-aspartate + 98 L-alanine + 106 L-asparagine + 57 L-arginine + 113 L-threonine + 14 L-cysteine + 10 L-tryptophan + 35 L-methionine + 236 L-leucine + 125 L-valine + 133 L-isoleucine + 134 L-lysine + 47 L-proline + 30 L-histidine + 94 L-phenylalanine + 50 L-tyrosine  (cytoplasm)

9910. r_KLMA_40243_subunit_degradation
   380 ATP + 380 H2O + KLMA 40243 subunit -> 380 H+ + 380 ADP + 380 phosphate + 14 L-glycine + 8 L-serine + 30 L-glutamate + 11 L-glutamine + 13 L-aspartate + 9 L-alanine + 21 L-asparagine + 23 L-arginine + 16 L-threonine + L-cysteine + L-tryptophan + 6 L-methionine + 23 L-leucine + 18 L-valine + 19 L-isoleucine + 33 L-lysine + 13 L-proline + 7 L-histidine + 20 L-phenylalanine + 8 L-tyrosine  (cytoplasm)

9911. r_KLMA_40251_subunit_degradation
   503 ATP + 503 H2O + KLMA 40251 subunit -> 503 H+ + 503 ADP + 503 phosphate + 10 L-glycine + 41 L-serine + 30 L-glutamate + 14 L-glutamine + 24 L-aspartate + 22 L-alanine + 21 L-asparagine + 9 L-arginine + 27 L-threonine + 2 L-tryptophan + 4 L-methionine + 40 L-leucine + 33 L-valine + 21 L-isoleucine + 52 L-lysine + 14 L-proline + 6 L-histidine + 11 L-phenylalanine + 7 L-tyrosine  (cytoplasm)

9912. r_KLMA_40302_subunit_degradation
   1041 ATP + 1041 H2O + KLMA 40302 subunit -> 1041 H+ + 1041 ADP + 1041 phosphate + 40 L-glycine + 64 L-serine + 83 L-glutamate + 16 L-glutamine + 60 L-aspartate + 45 L-alanine + 38 L-asparagine + 42 L-arginine + 40 L-threonine + 5 L-cysteine + 14 L-tryptophan + 12 L-methionine + 65 L-leucine + 46 L-valine + 53 L-isoleucine + 63 L-lysine + 51 L-proline + 21 L-histidine + 23 L-phenylalanine + 21 L-tyrosine  (cytoplasm)

9913. r_KLMA_40328_subunit_degradation
   1579 ATP + 1579 H2O + KLMA 40328 subunit -> 1579 H+ + 1579 ADP + 1579 phosphate + 48 L-glycine + 111 L-serine + 92 L-glutamate + 41 L-glutamine + 70 L-aspartate + 91 L-alanine + 61 L-asparagine + 51 L-arginine + 68 L-threonine + 15 L-cysteine + 7 L-tryptophan + 21 L-methionine + 137 L-leucine + 70 L-valine + 89 L-isoleucine + 96 L-lysine + 52 L-proline + 18 L-histidine + 47 L-phenylalanine + 31 L-tyrosine  (cytoplasm)

9914. r_KLMA_40369_subunit_degradation
   534 ATP + 534 H2O + KLMA 40369 subunit -> 534 H+ + 534 ADP + 534 phosphate + 26 L-glycine + 30 L-serine + 44 L-glutamate + 13 L-glutamine + 27 L-aspartate + 14 L-alanine + 20 L-asparagine + 20 L-arginine + 17 L-threonine + 5 L-cysteine + 7 L-tryptophan + 7 L-methionine + 39 L-leucine + 30 L-valine + 24 L-isoleucine + 41 L-lysine + 9 L-proline + 15 L-histidine + 14 L-phenylalanine + 10 L-tyrosine  (cytoplasm)

9915. r_KLMA_40375_subunit_degradation
   367 ATP + 367 H2O + KLMA 40375 subunit -> 367 H+ + 367 ADP + 367 phosphate + 13 L-glycine + 15 L-serine + 21 L-glutamate + 19 L-glutamine + 16 L-aspartate + 17 L-alanine + 11 L-asparagine + 25 L-arginine + 17 L-threonine + L-cysteine + L-tryptophan + 4 L-methionine + 30 L-leucine + 20 L-valine + 12 L-isoleucine + 17 L-lysine + 15 L-proline + 9 L-histidine + 13 L-phenylalanine + 8 L-tyrosine  (cytoplasm)

9916. r_KLMA_40422_subunit_degradation
   577 ATP + 577 H2O + KLMA 40422 subunit -> 577 H+ + 577 ADP + 577 phosphate + 25 L-glycine + 49 L-serine + 23 L-glutamate + 12 L-glutamine + 35 L-aspartate + 22 L-alanine + 24 L-asparagine + 21 L-arginine + 27 L-threonine + 4 L-cysteine + 6 L-tryptophan + 6 L-methionine + 45 L-leucine + 36 L-valine + 26 L-isoleucine + 33 L-lysine + 14 L-proline + 10 L-histidine + 10 L-phenylalanine + 17 L-tyrosine  (cytoplasm)

9917. r_KLMA_40430_subunit_degradation
   565 ATP + 565 H2O + KLMA 40430 subunit -> 565 H+ + 565 ADP + 565 phosphate + 26 L-glycine + 26 L-serine + 31 L-glutamate + 20 L-glutamine + 19 L-aspartate + 38 L-alanine + 12 L-asparagine + 30 L-arginine + 32 L-threonine + 6 L-cysteine + 2 L-tryptophan + 13 L-methionine + 40 L-leucine + 30 L-valine + 33 L-isoleucine + 32 L-lysine + 18 L-proline + 8 L-histidine + 14 L-phenylalanine + 6 L-tyrosine  (cytoplasm)

9918. r_KLMA_40431_subunit_degradation
   252 ATP + 252 H2O + KLMA 40431 subunit -> 252 H+ + 252 ADP + 252 phosphate + 10 L-glycine + 23 L-serine + 11 L-glutamate + 18 L-glutamine + 17 L-aspartate + 6 L-alanine + 12 L-asparagine + 9 L-arginine + 7 L-threonine + L-tryptophan + 4 L-methionine + 12 L-leucine + 9 L-valine + 12 L-isoleucine + 30 L-lysine + 3 L-proline + 4 L-histidine + 7 L-phenylalanine  (cytoplasm)

9919. r_KLMA_40435_subunit_degradation
   347 ATP + 347 H2O + KLMA 40435 subunit -> 347 H+ + 347 ADP + 347 phosphate + 22 L-glycine + 25 L-serine + 36 L-glutamate + 11 L-glutamine + 11 L-aspartate + 24 L-alanine + 7 L-asparagine + 11 L-arginine + 15 L-threonine + 2 L-cysteine + L-tryptophan + 7 L-methionine + 25 L-leucine + 18 L-valine + 14 L-isoleucine + 14 L-lysine + 3 L-proline + 5 L-histidine + 8 L-phenylalanine + 9 L-tyrosine  (cytoplasm)

9920. r_KLMA_40500_subunit_degradation
   1004 ATP + 1004 H2O + KLMA 40500 subunit -> 1004 H+ + 1004 ADP + 1004 phosphate + 21 L-glycine + 69 L-serine + 58 L-glutamate + 34 L-glutamine + 43 L-aspartate + 34 L-alanine + 37 L-asparagine + 26 L-arginine + 60 L-threonine + 10 L-cysteine + 5 L-tryptophan + 16 L-methionine + 108 L-leucine + 48 L-valine + 51 L-isoleucine + 55 L-lysine + 41 L-proline + 12 L-histidine + 23 L-phenylalanine + 23 L-tyrosine  (cytoplasm)

9921. r_KLMA_40503_subunit_degradation
   708 ATP + 708 H2O + KLMA 40503 subunit -> 708 H+ + 708 ADP + 708 phosphate + 17 L-glycine + 56 L-serine + 46 L-glutamate + 26 L-glutamine + 40 L-aspartate + 24 L-alanine + 42 L-asparagine + 16 L-arginine + 30 L-threonine + 3 L-cysteine + 7 L-tryptophan + 6 L-methionine + 51 L-leucine + 39 L-valine + 44 L-isoleucine + 43 L-lysine + 16 L-proline + 8 L-histidine + 22 L-phenylalanine + 10 L-tyrosine  (cytoplasm)

9922. r_KLMA_40522_SP_degradation
   27 ATP + 27 H2O + KLMA 40522 sp -> 27 H+ + 27 ADP + 27 phosphate + L-glycine + L-serine + 2 L-aspartate + 2 L-alanine + 2 L-arginine + 3 L-threonine + L-methionine + L-leucine + L-valine + L-isoleucine + 4 L-lysine + L-proline + L-phenylalanine  (cytoplasm)

9923. r_KLMA_40546_subunit_degradation
   235 ATP + 235 H2O + KLMA 40546 subunit -> 235 H+ + 235 ADP + 235 phosphate + 12 L-glycine + 10 L-serine + 10 L-glutamate + 7 L-glutamine + 10 L-aspartate + 12 L-alanine + 5 L-asparagine + 9 L-arginine + 10 L-threonine + L-cysteine + L-tryptophan + 7 L-methionine + 17 L-leucine + 17 L-valine + 9 L-isoleucine + 13 L-lysine + 8 L-proline + 7 L-histidine + 9 L-phenylalanine + 8 L-tyrosine  (cytoplasm)

9924. r_KLMA_40555_subunit_degradation
   1523 ATP + 1523 H2O + KLMA 40555 subunit -> 1523 H+ + 1523 ADP + 1523 phosphate + 70 L-glycine + 74 L-serine + 127 L-glutamate + 35 L-glutamine + 91 L-aspartate + 67 L-alanine + 48 L-asparagine + 67 L-arginine + 66 L-threonine + 5 L-cysteine + 11 L-tryptophan + 30 L-methionine + 89 L-leucine + 52 L-valine + 65 L-isoleucine + 128 L-lysine + 48 L-proline + 21 L-histidine + 49 L-phenylalanine + 30 L-tyrosine  (cytoplasm)

9925. r_KLMA_40579_subunit_degradation
   585 ATP + 585 H2O + KLMA 40579 subunit -> 585 H+ + 585 ADP + 585 phosphate + 11 L-glycine + 27 L-serine + 31 L-glutamate + 23 L-glutamine + 30 L-aspartate + 17 L-alanine + 37 L-asparagine + 23 L-arginine + 19 L-threonine + 5 L-cysteine + 4 L-tryptophan + 9 L-methionine + 54 L-leucine + 20 L-valine + 32 L-isoleucine + 42 L-lysine + 11 L-proline + 9 L-histidine + 17 L-phenylalanine + 30 L-tyrosine  (cytoplasm)

9926. r_KLMA_40607_subunit_degradation
   92 ATP + 92 H2O + KLMA 40607 subunit -> 92 H+ + 92 ADP + 92 phosphate + L-glycine + 3 L-serine + 2 L-glutamate + 2 L-glutamine + L-aspartate + 9 L-alanine + 2 L-asparagine + 7 L-arginine + 7 L-threonine + 3 L-methionine + 5 L-leucine + 8 L-valine + 3 L-isoleucine + 11 L-lysine + 3 L-proline + 2 L-histidine + 2 L-phenylalanine + L-tyrosine  (cytoplasm)

9927. r_KLMA_40619_subunit_degradation
   998 ATP + 998 H2O + KLMA 40619 subunit -> 998 H+ + 998 ADP + 998 phosphate + 39 L-glycine + 51 L-serine + 65 L-glutamate + 30 L-glutamine + 43 L-aspartate + 52 L-alanine + 30 L-asparagine + 47 L-arginine + 37 L-threonine + 7 L-cysteine + 3 L-tryptophan + 21 L-methionine + 75 L-leucine + 51 L-valine + 43 L-isoleucine + 55 L-lysine + 40 L-proline + 21 L-histidine + 30 L-phenylalanine + 29 L-tyrosine  (cytoplasm)

9928. r_KLMA_50045_subunit_degradation
   921 ATP + 921 H2O + KLMA 50045 subunit -> 921 H+ + 921 ADP + 921 phosphate + 19 L-glycine + 56 L-serine + 62 L-glutamate + 28 L-glutamine + 47 L-aspartate + 45 L-alanine + 40 L-asparagine + 30 L-arginine + 40 L-threonine + 5 L-cysteine + 6 L-tryptophan + 14 L-methionine + 67 L-leucine + 42 L-valine + 43 L-isoleucine + 73 L-lysine + 25 L-proline + 13 L-histidine + 36 L-phenylalanine + 19 L-tyrosine  (cytoplasm)

9929. r_KLMA_50057_subunit_degradation
   1389 ATP + 1389 H2O + KLMA 50057 subunit -> 1389 H+ + 1389 ADP + 1389 phosphate + 60 L-glycine + 61 L-serine + 97 L-glutamate + 34 L-glutamine + 61 L-aspartate + 74 L-alanine + 40 L-asparagine + 59 L-arginine + 52 L-threonine + 11 L-cysteine + 8 L-tryptophan + 31 L-methionine + 94 L-leucine + 77 L-valine + 82 L-isoleucine + 86 L-lysine + 45 L-proline + 25 L-histidine + 45 L-phenylalanine + 28 L-tyrosine  (cytoplasm)

9930. r_KLMA_50085_subunit_degradation
   742 ATP + 742 H2O + KLMA 50085 subunit -> 742 H+ + 742 ADP + 742 phosphate + 41 L-glycine + 51 L-serine + 37 L-glutamate + 29 L-glutamine + 56 L-aspartate + 26 L-alanine + 33 L-asparagine + 26 L-arginine + 37 L-threonine + 7 L-cysteine + 10 L-tryptophan + 9 L-methionine + 42 L-leucine + 31 L-valine + 35 L-isoleucine + 30 L-lysine + 18 L-proline + 15 L-histidine + 18 L-phenylalanine + 21 L-tyrosine  (cytoplasm)

9931. r_KLMA_50119_subunit_degradation
   391 ATP + 391 H2O + KLMA 50119 subunit -> 391 H+ + 391 ADP + 391 phosphate + 10 L-glycine + 17 L-serine + 45 L-glutamate + 14 L-glutamine + 25 L-aspartate + 20 L-alanine + 13 L-asparagine + 19 L-arginine + 10 L-threonine + 5 L-cysteine + 6 L-tryptophan + 8 L-methionine + 22 L-leucine + 18 L-valine + 11 L-isoleucine + 31 L-lysine + 7 L-proline + 6 L-histidine + 5 L-phenylalanine + 10 L-tyrosine  (cytoplasm)

9932. r_KLMA_50186_subunit_degradation
   2600 ATP + 2600 H2O + KLMA 50186 subunit -> 2600 H+ + 2600 ADP + 2600 phosphate + 84 L-glycine + 185 L-serine + 119 L-glutamate + 82 L-glutamine + 121 L-aspartate + 99 L-alanine + 116 L-asparagine + 90 L-arginine + 105 L-threonine + 34 L-cysteine + 21 L-tryptophan + 53 L-methionine + 221 L-leucine + 100 L-valine + 121 L-isoleucine + 172 L-lysine + 81 L-proline + 38 L-histidine + 94 L-phenylalanine + 65 L-tyrosine  (cytoplasm)

9933. r_KLMA_50194_SP_degradation
   27 ATP + 27 H2O + KLMA 50194 sp -> 27 H+ + 27 ADP + 27 phosphate + 2 L-serine + 2 L-glutamine + L-aspartate + 2 L-asparagine + L-arginine + L-threonine + L-methionine + L-valine + 3 L-isoleucine + 4 L-lysine + L-histidine + 2 L-phenylalanine  (cytoplasm)

9934. r_KLMA_50208_subunit_degradation
   1391 ATP + 1391 H2O + KLMA 50208 subunit -> 1391 H+ + 1391 ADP + 1391 phosphate + 47 L-glycine + 103 L-serine + 122 L-glutamate + 38 L-glutamine + 100 L-aspartate + 60 L-alanine + 56 L-asparagine + 34 L-arginine + 50 L-threonine + 2 L-cysteine + 10 L-tryptophan + 25 L-methionine + 107 L-leucine + 41 L-valine + 54 L-isoleucine + 117 L-lysine + 27 L-proline + 10 L-histidine + 40 L-phenylalanine + 28 L-tyrosine  (cytoplasm)

9935. r_KLMA_50291_subunit_degradation
   2254 ATP + 2254 H2O + KLMA 50291 subunit -> 2254 H+ + 2254 ADP + 2254 phosphate + 86 L-glycine + 156 L-serine + 143 L-glutamate + 61 L-glutamine + 130 L-aspartate + 95 L-alanine + 89 L-asparagine + 55 L-arginine + 95 L-threonine + 11 L-cysteine + 10 L-tryptophan + 23 L-methionine + 145 L-leucine + 146 L-valine + 122 L-isoleucine + 185 L-lysine + 48 L-proline + 29 L-histidine + 72 L-phenylalanine + 34 L-tyrosine  (cytoplasm)

9936. r_KLMA_50311_subunit_degradation
   670 ATP + 670 H2O + KLMA 50311 subunit -> 670 H+ + 670 ADP + 670 phosphate + 26 L-glycine + 37 L-serine + 52 L-glutamate + 20 L-glutamine + 34 L-aspartate + 39 L-alanine + 23 L-asparagine + 18 L-arginine + 17 L-threonine + 3 L-cysteine + 2 L-tryptophan + 7 L-methionine + 55 L-leucine + 25 L-valine + 29 L-isoleucine + 74 L-lysine + 15 L-proline + 9 L-histidine + 17 L-phenylalanine + 15 L-tyrosine  (cytoplasm)

9937. r_KLMA_50356_subunit_degradation
   956 ATP + 956 H2O + KLMA 50356 subunit -> 956 H+ + 956 ADP + 956 phosphate + 44 L-glycine + 61 L-serine + 46 L-glutamate + 25 L-glutamine + 53 L-aspartate + 30 L-alanine + 40 L-asparagine + 32 L-arginine + 50 L-threonine + 15 L-cysteine + 16 L-tryptophan + 15 L-methionine + 71 L-leucine + 62 L-valine + 45 L-isoleucine + 56 L-lysine + 19 L-proline + 13 L-histidine + 29 L-phenylalanine + 15 L-tyrosine  (cytoplasm)

9938. r_KLMA_50378_subunit_degradation
   687 ATP + 687 H2O + KLMA 50378 subunit -> 687 H+ + 687 ADP + 687 phosphate + 29 L-glycine + 40 L-serine + 43 L-glutamate + 28 L-glutamine + 32 L-aspartate + 56 L-alanine + 26 L-asparagine + 32 L-arginine + 27 L-threonine + 2 L-cysteine + 5 L-tryptophan + 8 L-methionine + 48 L-leucine + 28 L-valine + 25 L-isoleucine + 50 L-lysine + 23 L-proline + 2 L-histidine + 13 L-phenylalanine + 13 L-tyrosine  (cytoplasm)

9939. r_KLMA_50385_subunit_degradation
   315 ATP + 315 H2O + KLMA 50385 subunit -> 315 H+ + 315 ADP + 315 phosphate + 12 L-glycine + 18 L-serine + 28 L-glutamate + 11 L-glutamine + 19 L-aspartate + 11 L-alanine + 14 L-asparagine + 17 L-arginine + 7 L-threonine + 3 L-tryptophan + 6 L-methionine + 14 L-leucine + 16 L-valine + 11 L-isoleucine + 35 L-lysine + 4 L-proline + 3 L-histidine + 6 L-phenylalanine + 9 L-tyrosine  (cytoplasm)

9940. r_KLMA_50424_subunit_degradation
   1569 ATP + 1569 H2O + KLMA 50424 subunit -> 1569 H+ + 1569 ADP + 1569 phosphate + 52 L-glycine + 116 L-serine + 92 L-glutamate + 48 L-glutamine + 53 L-aspartate + 59 L-alanine + 62 L-asparagine + 34 L-arginine + 63 L-threonine + 16 L-cysteine + 8 L-tryptophan + 18 L-methionine + 142 L-leucine + 74 L-valine + 65 L-isoleucine + 110 L-lysine + 52 L-proline + 24 L-histidine + 73 L-phenylalanine + 47 L-tyrosine  (cytoplasm)

9941. r_KLMA_50430_subunit_degradation
   1166 ATP + 1166 H2O + KLMA 50430 subunit -> 1166 H+ + 1166 ADP + 1166 phosphate + 52 L-glycine + 65 L-serine + 86 L-glutamate + 48 L-glutamine + 76 L-aspartate + 69 L-alanine + 36 L-asparagine + 49 L-arginine + 35 L-threonine + 2 L-cysteine + 3 L-tryptophan + 20 L-methionine + 75 L-leucine + 54 L-valine + 34 L-isoleucine + 97 L-lysine + 31 L-proline + 9 L-histidine + 46 L-phenylalanine + 11 L-tyrosine  (cytoplasm)

9942. r_KLMA_50445_subunit_degradation
   785 ATP + 785 H2O + KLMA 50445 subunit -> 785 H+ + 785 ADP + 785 phosphate + 25 L-glycine + 36 L-serine + 69 L-glutamate + 28 L-glutamine + 50 L-aspartate + 38 L-alanine + 24 L-asparagine + 28 L-arginine + 22 L-threonine + 4 L-cysteine + 4 L-tryptophan + 8 L-methionine + 57 L-leucine + 35 L-valine + 29 L-isoleucine + 70 L-lysine + 25 L-proline + 8 L-histidine + 22 L-phenylalanine + 23 L-tyrosine  (cytoplasm)

9943. r_KLMA_50487_subunit_degradation
   1216 ATP + 1216 H2O + KLMA 50487 subunit -> 1216 H+ + 1216 ADP + 1216 phosphate + 55 L-glycine + 78 L-serine + 68 L-glutamate + 34 L-glutamine + 67 L-aspartate + 47 L-alanine + 38 L-asparagine + 36 L-arginine + 56 L-threonine + 13 L-cysteine + 19 L-tryptophan + 19 L-methionine + 97 L-leucine + 75 L-valine + 55 L-isoleucine + 85 L-lysine + 20 L-proline + 20 L-histidine + 38 L-phenylalanine + 17 L-tyrosine  (cytoplasm)

9944. r_KLMA_50559_subunit_degradation
   196 ATP + 196 H2O + KLMA 50559 subunit -> 196 H+ + 196 ADP + 196 phosphate + 13 L-glycine + 7 L-serine + 7 L-glutamate + 7 L-glutamine + 8 L-aspartate + 5 L-alanine + 5 L-asparagine + 7 L-arginine + 12 L-threonine + 4 L-cysteine + 2 L-methionine + 14 L-leucine + 9 L-valine + 9 L-isoleucine + 25 L-lysine + 4 L-proline + 5 L-histidine + 4 L-phenylalanine + 5 L-tyrosine  (cytoplasm)

9945. r_KLMA_60062_subunit_degradation
   237 ATP + 237 H2O + KLMA 60062 subunit -> 237 H+ + 237 ADP + 237 phosphate + 5 L-glycine + 8 L-serine + 8 L-glutamate + 10 L-glutamine + 14 L-aspartate + 8 L-alanine + 6 L-asparagine + 15 L-arginine + 11 L-threonine + 2 L-cysteine + 2 L-tryptophan + 6 L-methionine + 20 L-leucine + 14 L-valine + 9 L-isoleucine + 18 L-lysine + 5 L-proline + 9 L-histidine + 5 L-phenylalanine + 9 L-tyrosine  (cytoplasm)

9946. r_KLMA_60122_subunit_degradation
   3244 ATP + 3244 H2O + KLMA 60122 subunit -> 3244 H+ + 3244 ADP + 3244 phosphate + 74 L-glycine + 229 L-serine + 175 L-glutamate + 96 L-glutamine + 148 L-aspartate + 126 L-alanine + 136 L-asparagine + 125 L-arginine + 126 L-threonine + 27 L-cysteine + 19 L-tryptophan + 51 L-methionine + 323 L-leucine + 150 L-valine + 175 L-isoleucine + 174 L-lysine + 76 L-proline + 47 L-histidine + 124 L-phenylalanine + 96 L-tyrosine  (cytoplasm)

9947. r_KLMA_60136_subunit_degradation
   379 ATP + 379 H2O + KLMA 60136 subunit -> 379 H+ + 379 ADP + 379 phosphate + 13 L-glycine + 19 L-serine + 22 L-glutamate + 12 L-glutamine + 15 L-aspartate + 15 L-alanine + 19 L-asparagine + 19 L-arginine + 13 L-threonine + 2 L-cysteine + 2 L-tryptophan + 8 L-methionine + 28 L-leucine + 13 L-valine + 18 L-isoleucine + 27 L-lysine + 15 L-proline + 9 L-histidine + 14 L-phenylalanine + 10 L-tyrosine  (cytoplasm)

9948. r_KLMA_60153_subunit_degradation
   2194 ATP + 2194 H2O + KLMA 60153 subunit -> 2194 H+ + 2194 ADP + 2194 phosphate + 45 L-glycine + 153 L-serine + 99 L-glutamate + 65 L-glutamine + 86 L-aspartate + 82 L-alanine + 121 L-asparagine + 45 L-arginine + 98 L-threonine + 21 L-cysteine + 25 L-tryptophan + 36 L-methionine + 227 L-leucine + 111 L-valine + 131 L-isoleucine + 126 L-lysine + 42 L-proline + 31 L-histidine + 84 L-phenylalanine + 61 L-tyrosine  (cytoplasm)

9949. r_KLMA_60172_subunit_degradation
   570 ATP + 570 H2O + KLMA 60172 subunit -> 570 H+ + 570 ADP + 570 phosphate + 21 L-glycine + 42 L-serine + 65 L-glutamate + 23 L-glutamine + 29 L-aspartate + 35 L-alanine + 10 L-asparagine + 28 L-arginine + 10 L-threonine + 3 L-tryptophan + 7 L-methionine + 31 L-leucine + 22 L-valine + 12 L-isoleucine + 77 L-lysine + 12 L-proline + 4 L-histidine + 6 L-phenylalanine + 3 L-tyrosine  (cytoplasm)

9950. r_KLMA_60179_subunit_degradation
   956 ATP + 956 H2O + KLMA 60179 subunit -> 956 H+ + 956 ADP + 956 phosphate + 52 L-glycine + 48 L-serine + 54 L-glutamate + 31 L-glutamine + 39 L-aspartate + 63 L-alanine + 17 L-asparagine + 60 L-arginine + 36 L-threonine + 11 L-cysteine + 5 L-tryptophan + 14 L-methionine + 78 L-leucine + 71 L-valine + 32 L-isoleucine + 46 L-lysine + 28 L-proline + 10 L-histidine + 24 L-phenylalanine + 18 L-tyrosine  (cytoplasm)

9951. r_KLMA_60197_subunit_degradation
   425 ATP + 425 H2O + KLMA 60197 subunit -> 425 H+ + 425 ADP + 425 phosphate + 10 L-glycine + 15 L-serine + 27 L-glutamate + 18 L-glutamine + 27 L-aspartate + 17 L-alanine + 9 L-asparagine + 15 L-arginine + 14 L-threonine + 6 L-cysteine + 8 L-tryptophan + 6 L-methionine + 35 L-leucine + 15 L-valine + 20 L-isoleucine + 35 L-lysine + 11 L-proline + 16 L-histidine + 14 L-phenylalanine + 10 L-tyrosine  (cytoplasm)

9952. r_KLMA_60232_subunit_degradation
   305 ATP + 305 H2O + KLMA 60232 subunit -> 305 H+ + 305 ADP + 305 phosphate + 13 L-glycine + 26 L-serine + 24 L-glutamate + 10 L-glutamine + 17 L-aspartate + 17 L-alanine + 8 L-asparagine + 9 L-arginine + 7 L-threonine + 6 L-methionine + 14 L-leucine + 13 L-valine + 11 L-isoleucine + 36 L-lysine + 5 L-proline + 5 L-histidine + 9 L-phenylalanine + 6 L-tyrosine  (cytoplasm)

9953. r_KLMA_60277_subunit_degradation
   1275 ATP + 1275 H2O + KLMA 60277 subunit -> 1275 H+ + 1275 ADP + 1275 phosphate + 54 L-glycine + 78 L-serine + 82 L-glutamate + 39 L-glutamine + 64 L-aspartate + 70 L-alanine + 47 L-asparagine + 56 L-arginine + 44 L-threonine + 3 L-cysteine + 4 L-tryptophan + 22 L-methionine + 94 L-leucine + 57 L-valine + 44 L-isoleucine + 113 L-lysine + 34 L-proline + 14 L-histidine + 41 L-phenylalanine + 22 L-tyrosine  (cytoplasm)

9954. r_KLMA_60396_subunit_degradation
   886 ATP + 886 H2O + KLMA 60396 subunit -> 886 H+ + 886 ADP + 886 phosphate + 36 L-glycine + 50 L-serine + 90 L-glutamate + 20 L-glutamine + 41 L-aspartate + 52 L-alanine + 27 L-asparagine + 52 L-arginine + 29 L-threonine + 5 L-cysteine + 3 L-tryptophan + 13 L-methionine + 48 L-leucine + 42 L-valine + 31 L-isoleucine + 77 L-lysine + 21 L-proline + 8 L-histidine + 27 L-phenylalanine + 11 L-tyrosine  (cytoplasm)

9955. r_KLMA_70039_subunit_degradation
   217 ATP + 217 H2O + KLMA 70039 subunit -> 217 H+ + 217 ADP + 217 phosphate + 7 L-glycine + 8 L-serine + 15 L-glutamate + 13 L-glutamine + 8 L-aspartate + 12 L-alanine + 6 L-asparagine + 8 L-arginine + 12 L-threonine + 2 L-cysteine + 3 L-methionine + 16 L-leucine + 14 L-valine + 5 L-isoleucine + 18 L-lysine + 5 L-proline + 5 L-histidine + 2 L-phenylalanine + 9 L-tyrosine  (cytoplasm)

9956. r_KLMA_70047_subunit_degradation
   187 ATP + 187 H2O + KLMA 70047 subunit -> 187 H+ + 187 ADP + 187 phosphate + 5 L-glycine + 2 L-serine + 18 L-glutamate + 9 L-glutamine + 6 L-aspartate + 8 L-alanine + 4 L-asparagine + 13 L-arginine + 6 L-threonine + 3 L-methionine + 12 L-leucine + 5 L-valine + 6 L-isoleucine + 35 L-lysine + 4 L-proline + 3 L-histidine + 2 L-phenylalanine + 4 L-tyrosine  (cytoplasm)

9957. r_KLMA_70068_SP_degradation
   27 ATP + 27 H2O + KLMA 70068 sp -> 27 H+ + 27 ADP + 27 phosphate + L-glycine + 2 L-serine + L-aspartate + L-alanine + L-asparagine + 2 L-arginine + 3 L-methionine + 2 L-leucine + L-valine + 3 L-isoleucine + L-lysine + L-histidine + 2 L-phenylalanine  (cytoplasm)

9958. r_KLMA_70197_subunit_degradation
   669 ATP + 669 H2O + KLMA 70197 subunit -> 669 H+ + 669 ADP + 669 phosphate + 37 L-glycine + 46 L-serine + 23 L-glutamate + 14 L-glutamine + 34 L-aspartate + 29 L-alanine + 21 L-asparagine + 25 L-arginine + 38 L-threonine + 13 L-cysteine + 16 L-tryptophan + 11 L-methionine + 46 L-leucine + 36 L-valine + 24 L-isoleucine + 41 L-lysine + 22 L-proline + 17 L-histidine + 12 L-phenylalanine + 11 L-tyrosine  (cytoplasm)

9959. r_KLMA_70235_subunit_degradation
   1076 ATP + 1076 H2O + KLMA 70235 subunit -> 1076 H+ + 1076 ADP + 1076 phosphate + 35 L-glycine + 58 L-serine + 90 L-glutamate + 41 L-glutamine + 57 L-aspartate + 47 L-alanine + 38 L-asparagine + 44 L-arginine + 33 L-threonine + 4 L-cysteine + 4 L-tryptophan + 15 L-methionine + 79 L-leucine + 35 L-valine + 49 L-isoleucine + 99 L-lysine + 31 L-proline + 14 L-histidine + 36 L-phenylalanine + 20 L-tyrosine  (cytoplasm)

9960. r_KLMA_70238_subunit_degradation
   791 ATP + 791 H2O + KLMA 70238 subunit -> 791 H+ + 791 ADP + 791 phosphate + 27 L-glycine + 43 L-serine + 103 L-glutamate + 24 L-glutamine + 64 L-aspartate + 37 L-alanine + 30 L-asparagine + 29 L-arginine + 22 L-threonine + 2 L-cysteine + 3 L-tryptophan + 12 L-methionine + 43 L-leucine + 27 L-valine + 22 L-isoleucine + 72 L-lysine + 10 L-proline + 5 L-histidine + 16 L-phenylalanine + 19 L-tyrosine  (cytoplasm)

9961. r_KLMA_70282_subunit_degradation
   678 ATP + 678 H2O + KLMA 70282 subunit -> 678 H+ + 678 ADP + 678 phosphate + 10 L-glycine + 50 L-serine + 39 L-glutamate + 21 L-glutamine + 22 L-aspartate + 21 L-alanine + 35 L-asparagine + 15 L-arginine + 22 L-threonine + 6 L-cysteine + 9 L-tryptophan + 13 L-methionine + 72 L-leucine + 23 L-valine + 29 L-isoleucine + 39 L-lysine + 24 L-proline + 14 L-histidine + 33 L-phenylalanine + 26 L-tyrosine  (cytoplasm)

9962. r_KLMA_70284_subunit_degradation
   325 ATP + 325 H2O + KLMA 70284 subunit -> 325 H+ + 325 ADP + 325 phosphate + 6 L-glycine + 33 L-serine + 32 L-glutamate + 7 L-glutamine + 25 L-aspartate + 20 L-alanine + 9 L-asparagine + 12 L-arginine + 8 L-threonine + 3 L-methionine + 17 L-leucine + 18 L-valine + 11 L-isoleucine + 39 L-lysine + 3 L-proline + 2 L-histidine + 5 L-phenylalanine + L-tyrosine  (cytoplasm)

9963. r_KLMA_70290_subunit_degradation
   777 ATP + 777 H2O + KLMA 70290 subunit -> 777 H+ + 777 ADP + 777 phosphate + 39 L-glycine + 48 L-serine + 56 L-glutamate + 21 L-glutamine + 43 L-aspartate + 41 L-alanine + 31 L-asparagine + 35 L-arginine + 31 L-threonine + 7 L-cysteine + 9 L-tryptophan + 6 L-methionine + 39 L-leucine + 36 L-valine + 42 L-isoleucine + 52 L-lysine + 19 L-proline + 6 L-histidine + 20 L-phenylalanine + 18 L-tyrosine  (cytoplasm)

9964. r_KLMA_70362_subunit_degradation
   1314 ATP + 1314 H2O + KLMA 70362 subunit -> 1314 H+ + 1314 ADP + 1314 phosphate + 39 L-glycine + 80 L-serine + 121 L-glutamate + 39 L-glutamine + 100 L-aspartate + 61 L-alanine + 52 L-asparagine + 28 L-arginine + 43 L-threonine + 2 L-cysteine + 5 L-tryptophan + 14 L-methionine + 107 L-leucine + 46 L-valine + 43 L-isoleucine + 109 L-lysine + 33 L-proline + 16 L-histidine + 44 L-phenylalanine + 30 L-tyrosine  (cytoplasm)

9965. r_KLMA_70380_subunit_degradation
   504 ATP + 504 H2O + KLMA 70380 subunit -> 504 H+ + 504 ADP + 504 phosphate + 17 L-glycine + 29 L-serine + 28 L-glutamate + 12 L-glutamine + 25 L-aspartate + 23 L-alanine + 22 L-asparagine + 20 L-arginine + 25 L-threonine + 6 L-cysteine + 4 L-tryptophan + 7 L-methionine + 42 L-leucine + 20 L-valine + 23 L-isoleucine + 34 L-lysine + 10 L-proline + 7 L-histidine + 21 L-phenylalanine + 14 L-tyrosine  (cytoplasm)

9966. r_KLMA_70414_subunit_degradation
   339 ATP + 339 H2O + KLMA 70414 subunit -> 339 H+ + 339 ADP + 339 phosphate + 18 L-glycine + 14 L-serine + 21 L-glutamate + 12 L-glutamine + 7 L-aspartate + 16 L-alanine + 9 L-asparagine + 18 L-arginine + 14 L-threonine + L-cysteine + 3 L-tryptophan + 8 L-methionine + 17 L-leucine + 22 L-valine + 14 L-isoleucine + 38 L-lysine + 12 L-proline + 7 L-histidine + 6 L-phenylalanine + 5 L-tyrosine  (cytoplasm)

9967. r_KLMA_70415_subunit_degradation
   370 ATP + 370 H2O + KLMA 70415 subunit -> 370 H+ + 370 ADP + 370 phosphate + 21 L-glycine + 32 L-serine + 37 L-glutamate + 11 L-glutamine + 12 L-aspartate + 26 L-alanine + 11 L-asparagine + 24 L-arginine + 10 L-threonine + 2 L-tryptophan + 9 L-methionine + 17 L-leucine + 12 L-valine + 9 L-isoleucine + 29 L-lysine + 8 L-proline + 4 L-histidine + 7 L-phenylalanine + 5 L-tyrosine  (cytoplasm)

9968. r_KLMA_70417_subunit_degradation
   878 ATP + 878 H2O + KLMA 70417 subunit -> 878 H+ + 878 ADP + 878 phosphate + 25 L-glycine + 53 L-serine + 55 L-glutamate + 28 L-glutamine + 42 L-aspartate + 34 L-alanine + 33 L-asparagine + 38 L-arginine + 27 L-threonine + 9 L-cysteine + 7 L-tryptophan + 17 L-methionine + 72 L-leucine + 47 L-valine + 38 L-isoleucine + 58 L-lysine + 23 L-proline + 15 L-histidine + 34 L-phenylalanine + 22 L-tyrosine  (cytoplasm)

9969. r_KLMA_70445_subunit_degradation
   269 ATP + 269 H2O + KLMA 70445 subunit -> 269 H+ + 269 ADP + 269 phosphate + 9 L-glycine + 15 L-serine + 21 L-glutamate + 10 L-glutamine + 9 L-aspartate + 13 L-alanine + 9 L-asparagine + 20 L-arginine + 12 L-threonine + 2 L-methionine + 16 L-leucine + 10 L-valine + 11 L-isoleucine + 39 L-lysine + 4 L-proline + 2 L-histidine + 4 L-phenylalanine + 2 L-tyrosine  (cytoplasm)

9970. r_KLMA_70449_subunit_degradation
   776 ATP + 776 H2O + KLMA 70449 subunit -> 776 H+ + 776 ADP + 776 phosphate + 27 L-glycine + 49 L-serine + 36 L-glutamate + 24 L-glutamine + 39 L-aspartate + 32 L-alanine + 23 L-asparagine + 31 L-arginine + 35 L-threonine + 5 L-cysteine + 6 L-tryptophan + 13 L-methionine + 56 L-leucine + 35 L-valine + 53 L-isoleucine + 55 L-lysine + 26 L-proline + 9 L-histidine + 28 L-phenylalanine + 16 L-tyrosine  (cytoplasm)

9971. r_KLMA_80023_subunit_degradation
   721 ATP + 721 H2O + KLMA 80023 subunit -> 721 H+ + 721 ADP + 721 phosphate + 48 L-glycine + 25 L-serine + 42 L-glutamate + 15 L-glutamine + 39 L-aspartate + 32 L-alanine + 22 L-asparagine + 19 L-arginine + 36 L-threonine + 3 L-cysteine + 12 L-tryptophan + 15 L-methionine + 49 L-leucine + 19 L-valine + 34 L-isoleucine + 41 L-lysine + 35 L-proline + 13 L-histidine + 29 L-phenylalanine + 28 L-tyrosine  (cytoplasm)

9972. r_KLMA_80030_subunit_degradation
   366 ATP + 366 H2O + KLMA 80030 subunit -> 366 H+ + 366 ADP + 366 phosphate + 14 L-glycine + 22 L-serine + 25 L-glutamate + 16 L-glutamine + 11 L-aspartate + 32 L-alanine + 17 L-asparagine + 21 L-arginine + 11 L-threonine + 4 L-cysteine + 9 L-methionine + 16 L-leucine + 20 L-valine + 4 L-isoleucine + 31 L-lysine + 11 L-proline + 6 L-histidine + 5 L-phenylalanine + 8 L-tyrosine  (cytoplasm)

9973. r_KLMA_80126_subunit_degradation
   915 ATP + 915 H2O + KLMA 80126 subunit -> 915 H+ + 915 ADP + 915 phosphate + 36 L-glycine + 51 L-serine + 71 L-glutamate + 34 L-glutamine + 50 L-aspartate + 23 L-alanine + 33 L-asparagine + 39 L-arginine + 32 L-threonine + 5 L-cysteine + 2 L-tryptophan + 12 L-methionine + 56 L-leucine + 40 L-valine + 44 L-isoleucine + 69 L-lysine + 27 L-proline + 14 L-histidine + 36 L-phenylalanine + 31 L-tyrosine  (cytoplasm)

9974. r_KLMA_80170_subunit_degradation
   815 ATP + 815 H2O + KLMA 80170 subunit -> 815 H+ + 815 ADP + 815 phosphate + 31 L-glycine + 34 L-serine + 70 L-glutamate + 28 L-glutamine + 51 L-aspartate + 57 L-alanine + 23 L-asparagine + 31 L-arginine + 29 L-threonine + 7 L-cysteine + L-tryptophan + 11 L-methionine + 51 L-leucine + 35 L-valine + 29 L-isoleucine + 64 L-lysine + 28 L-proline + 8 L-histidine + 26 L-phenylalanine + 14 L-tyrosine  (cytoplasm)

9975. r_KLMA_80194_subunit_degradation
   375 ATP + 375 H2O + KLMA 80194 subunit -> 375 H+ + 375 ADP + 375 phosphate + 18 L-glycine + 23 L-serine + 21 L-glutamate + 7 L-glutamine + 28 L-aspartate + 17 L-alanine + 11 L-asparagine + 13 L-arginine + 15 L-threonine + L-cysteine + 5 L-tryptophan + 8 L-methionine + 18 L-leucine + 11 L-valine + 10 L-isoleucine + 68 L-lysine + 4 L-proline + 4 L-histidine + 6 L-phenylalanine + 2 L-tyrosine  (cytoplasm)

9976. r_KLMA_80272_subunit_degradation
   854 ATP + 854 H2O + KLMA 80272 subunit -> 854 H+ + 854 ADP + 854 phosphate + 29 L-glycine + 54 L-serine + 70 L-glutamate + 26 L-glutamine + 40 L-aspartate + 48 L-alanine + 26 L-asparagine + 31 L-arginine + 25 L-threonine + 3 L-cysteine + 4 L-tryptophan + 8 L-methionine + 74 L-leucine + 37 L-valine + 43 L-isoleucine + 67 L-lysine + 16 L-proline + 16 L-histidine + 22 L-phenylalanine + 19 L-tyrosine  (cytoplasm)

9977. r_KLMA_80399_subunit_degradation
   829 ATP + 829 H2O + KLMA 80399 subunit -> 829 H+ + 829 ADP + 829 phosphate + 17 L-glycine + 61 L-serine + 81 L-glutamate + 17 L-glutamine + 74 L-aspartate + 30 L-alanine + 23 L-asparagine + 29 L-arginine + 30 L-threonine + 3 L-cysteine + 2 L-tryptophan + 11 L-methionine + 33 L-leucine + 27 L-valine + 29 L-isoleucine + 99 L-lysine + 23 L-proline + 8 L-histidine + 25 L-phenylalanine + 17 L-tyrosine  (cytoplasm)

9978. r_KLMA_80402_subunit_degradation
   109 ATP + 109 H2O + KLMA 80402 subunit -> 109 H+ + 109 ADP + 109 phosphate + L-glycine + 9 L-serine + 12 L-glutamate + 3 L-glutamine + 12 L-aspartate + 3 L-alanine + 4 L-asparagine + 2 L-arginine + 5 L-threonine + 3 L-tryptophan + 3 L-methionine + 6 L-leucine + 3 L-valine + 2 L-isoleucine + 7 L-lysine + 4 L-proline + L-histidine + 3 L-phenylalanine + 2 L-tyrosine  (cytoplasm)

9979. dummyER_DSB_PDI_BIP_NEFS_complex Formation of folding complex with Kar2ATP and disulfide bond formation
   dummyER -> dummyER_Kar2ATPcplx  (endoplasmic reticulum)

9980. dummyER_DSB_PDI_II_PDI1_ERV2_Ero1p_complex Formation of folding complex with Kar2ATP and disulfide bond formation
   0.0210287 PDI-ox + dummyER_Kar2ATPcplx -> 0.0210287 PDI + dummyER_DSB  (endoplasmic reticulum)

9981. dummyER DSB GPI G6 OG M1 M9 ERAD misfold sec Kar2p complex
   dummyER_DSB_GPI_G6_OG_M1_M9 -> dummyER_DSB_GPI_G6_OG_M1_M9_misf  (endoplasmic reticulum)

9982. dummyER_DSB_GPI_G6_OG_M1_M9_Survaliancecplx formation of misfoled protein_Yos9p_Hrd3p_Hrd1p_Usa1p_Der1p
   dummyER_DSB_GPI_G6_OG_M1_M9_misf_G4 -> dummyER_DSB_GPI_G6_OG_M1_M9_misf_G5  (endoplasmic reticulum)

9983. dummyER_degradation_misfolding_c
   dummyER_misfolding -> dummyER_subunit  (cytoplasm)

9984. dummyER DSB GPI G6 OG M1 M9 cycle accumulation sec acc kar2p complex
   dummyER_DSB_GPI_G6_OG_M1_M9_misf2 -> dummyER_DSB_GPI_G6_OG_M1_M9_misfolding_acc  (endoplasmic reticulum)

9985. dummyER DSB GPI G6 OG M1 M8 GLNG Golgi N linked glycosylation I sec Och1p complex
   0.332226 GDP-alpha-D-mannose[Golgi] + dummyER DSB GPI G6 OG M1 M8[Golgi] -> 0.332226 GDP[Golgi] + dummyER DSB GPI G6 OG M1 M8 GNG G1[Golgi]  (Golgi)

9986. dummyER DSB GPI G6 OG M1 M8 GLNG Golgi N linked glycosylation II sec MPOLI complex
   0.332226 GDP-alpha-D-mannose[Golgi] + dummyER DSB GPI G6 OG M1 M8 GNG G1[Golgi] -> 0.332226 GDP[Golgi] + dummyER DSB GPI G6 OG M1 M8 GNG G2[Golgi]  (Golgi)

9987. dummyER DSB GPI G6 OG M1 M8 GLNG Golgi N linked glycosylation III sec MPoLII complex
   2.59137 GDP-alpha-D-mannose[Golgi] + dummyER DSB GPI G6 OG M1 M8 GNG G2[Golgi] -> 2.59137 GDP[Golgi] + dummyER DSB GPI G6 OG M1 M8 GNG G3[Golgi]  (Golgi)

9988. dummyER DSB GPI G6 OG M1 M8 GLNG Golgi N linked glycosylation II sec Mnn1p Mnn2p Mnn5p complex
   0.332226 GDP-alpha-D-mannose[Golgi] + dummyER DSB GPI G6 OG M1 M8 GNG G3[Golgi] -> 0.332226 GDP[Golgi] + dummyER DSB GPI G6 OG M1 M8 GNG G4[Golgi]  (Golgi)

9989. dummyER DSB GPI G6 OG M1 M8 GNG G4 GLOG Golgi O linked manosylation I sec Kre2p ktr1p ktr3p complex
   0.517834 GDP-alpha-D-mannose[Golgi] + dummyER DSB GPI G6 OG M1 M8 GNG G4[Golgi] -> 0.517834 GDP[Golgi] + dummyER DSB GPI G6 OG M1 M8 GNG G4 GOG G1[Golgi]  (Golgi)

9990. dummyER DSB GPI G6 OG M1 M8 GNG G4 GLOG Golgi O linked manosylation II sec Mnn1p complex
   0.345223 GDP-alpha-D-mannose[Golgi] + dummyER DSB GPI G6 OG M1 M8 GNG G4 GOG G1[Golgi] -> 0.345223 GDP[Golgi] + dummyER DSB GPI G6 OG M1 M8 GNG G4 GOG G2[Golgi]  (Golgi)

9991. dummyER_DSB_GPI_G6_OG_M1_M8_GNG_G4_GOG_G2 Mature
   dummyER DSB GPI G6 OG M1 M8 GNG G4 GOG G2[Golgi] -> dummyER DSB GPI G6 OG M1 M8 GNG G4 GOG G2 mature[Golgi]  (Golgi)

9992. Amylase_DSB_PDI_II_PDI1_ERV2_Ero1p_complex Formation of folding complex with Kar2ATP and disulfide bond formation
   4 PDI-ox + Amylase_Kar2ATPcplx -> 4 PDI + Amylase_DSB  (endoplasmic reticulum)

9993. Amylase DSB M9 GPImisfoldII
   Amylase_DSB_M9_misf_G3 -> Amylase_DSB_M9_misf_G4  (endoplasmic reticulum)

9994. Amylase_DSB_M9_Survaliancecplx formation of misfoled protein_Yos9p_Hrd3p_Hrd1p_Usa1p_Der1p
   Amylase_DSB_M9_misf_G4 -> Amylase_DSB_M9_misf_G5  (endoplasmic reticulum)

9995. Amylase_degradation_misfolding_c
   Amylase_misfolding -> Amylase_subunit  (cytoplasm)

9996. r_Amylase_subunit_degradation
   621 ATP + 621 H2O + Amylase_subunit -> 621 H+ + 621 ADP + 621 phosphate + 42 L-glycine + 36 L-serine + 12 L-glutamate + 18 L-glutamine + 42 L-aspartate + 37 L-alanine + 26 L-asparagine + 11 L-arginine + 40 L-threonine + 9 L-cysteine + 10 L-tryptophan + 10 L-methionine + 34 L-leucine + 29 L-valine + 28 L-isoleucine + 20 L-lysine + 21 L-proline + 7 L-histidine + 13 L-phenylalanine + 34 L-tyrosine  (cytoplasm)

9997. Amylase DSB M8 GLNG Golgi N linked glycosylation I sec Och1p complex
   GDP-alpha-D-mannose[Golgi] + Amylase_DSB_M8 -> GDP[Golgi] + Amylase_DSB_M8_GNG_G1  (Golgi)

9998. Amylase DSB M8 GLNG Golgi N linked glycosylation II sec MPOLI complex
   GDP-alpha-D-mannose[Golgi] + Amylase_DSB_M8_GNG_G1 -> GDP[Golgi] + Amylase_DSB_M8_GNG_G2  (Golgi)

9999. Amylase DSB M8 GLNG Golgi N linked glycosylation III sec MPoLII complex
   7.8 GDP-alpha-D-mannose[Golgi] + Amylase_DSB_M8_GNG_G2 -> 7.8 GDP[Golgi] + Amylase_DSB_M8_GNG_G3  (Golgi)

10000. Amylase DSB M8 GLNG Golgi N linked glycosylation II sec Mnn1p Mnn2p Mnn5p complex
   GDP-alpha-D-mannose[Golgi] + Amylase_DSB_M8_GNG_G3 -> GDP[Golgi] + Amylase_DSB_M8_GNG_G4  (Golgi)

10001. Amylase_DSB_M8_GNG_G4 Mature
   Amylase_DSB_M8_GNG_G4 -> Amylase_DSB_M8_GNG_G4_mature  (Golgi)

10002. r_Amylase_SP_degradation
   118 ATP + 118 H2O + Amylase_sp -> 118 H+ + 118 ADP + 118 phosphate + 5 L-glycine + 8 L-serine + 9 L-glutamate + L-glutamine + 5 L-aspartate + 13 L-alanine + 5 L-asparagine + 2 L-arginine + 8 L-threonine + L-methionine + 7 L-leucine + 6 L-valine + 6 L-isoleucine + 3 L-lysine + 5 L-proline + 6 L-phenylalanine + L-tyrosine  (cytoplasm)

10003. Ribitol:NAD+ 2-oxidoreductase
   NAD + ribitol -> H+ + NADH + D-ribulose  (cytoplasm)
   Genes: KLMA_50296

10004. Ribitol:NAD+ 2-oxidoreductase
   H+ + NADH + D-ribulose -> NAD + ribitol  (cytoplasm)
   Genes: KLMA_50296

10005. ATP:D-xylulose 5-phosphotransferase
   ATP + D-ribulose -> H+ + ADP + D-ribulose 5-phosphate  (cytoplasm)
   Genes: KLMA_40133

10006. ascorbate[c]<=>L-xylo-hexulonolactone[c]
   ascorbate -> L-xylo-hexulonolactone  (cytoplasm)
   Genes: KLMA_70261